# Metabolic pathways - Enterobacter sp. LU1 (part 4 of 7)
KEGG pathway entl01100
Organism: Enterobacter sp. LU1 (Prokaryotes > Bacteria > Enterobacteria > Enterobacter)
Projected from a reference pathway through KEGG orthologs, so not all of it need apply to this organism.
Only part of this genome's gene assignments is listed here.

[Pentose phosphate pathway (Pentose phosphate cycle) (module M00004, partly present)]
(2) D-Glucono-1,5-lactone 6-phosphate <=> 6-Phospho-D-gluconate. Reaction R02035 (FZF21_07530), as in step 2 of module M00006.
(3) 6-Phospho-D-gluconate <=> D-Ribulose 5-phosphate. Reaction R01528 (gndA), as in step 3 of module M00006. Alternatively: Reaction R10221 (gndA), as in step 3 of module M00006.
(4) D-Ribulose 5-phosphate <=> D-Xylulose 5-phosphate. Reaction R01529.
(5) From the product of step 3: D-Ribulose 5-phosphate <=> D-Ribose 5-phosphate. D-Ribose 5-phosphate <=> D-Ribulose 5-phosphate (R01056, EC 5.3.1.6). Catalysed by ribose 5-phosphate isomerase A: rpiA (FZF21_14245).
(6) D-Ribose 5-phosphate + D-Xylulose 5-phosphate <=> Sedoheptulose 7-phosphate + D-Glyceraldehyde 3-phosphate. Reaction R01641.
(7) Sedoheptulose 7-phosphate + D-Glyceraldehyde 3-phosphate <=> D-Erythrose 4-phosphate + D-Fructose 6-phosphate (R08575, EC 2.2.1.2). Catalysed by transaldolase: tal (FZF21_06720), tal (FZF21_16975).
(8) D-Erythrose 4-phosphate + D-Xylulose 5-phosphate <=> D-Fructose 6-phosphate + D-Glyceraldehyde 3-phosphate. Reaction R01067.
(9) D-Fructose 6-phosphate <=> alpha-D-Glucose 6-phosphate. Reaction R13199 (pgi), as in step 2 of module M00001.
(10) alpha-D-Glucose 6-phosphate <=> beta-D-Glucose 6-phosphate (R02739, EC 5.3.1.9). Catalysed by glucose-6-phosphate isomerase: pgi.

[Deoxyribonucleotide biosynthesis, ADP/GDP/CDP/UDP => dATP/dGTP/dCTP/dUTP (module M00053, partly present)]
(1) ADP <=> dADP. dADP + Thioredoxin disulfide + H2O <=> Thioredoxin + ADP (R02017, EC 1.17.4.1). Catalysed by ribonucleoside-diphosphate reductase alpha chain: nrdE, nrdA.
(2) dADP <=> dATP. ATP + dADP <=> ADP + dATP (R01137, EC 2.7.4.6). Catalysed by nucleoside-diphosphate kinase: ndk.
(3) New starting compound: GDP <=> dGDP. dGDP + Thioredoxin disulfide + H2O <=> GDP + Thioredoxin (R02019, EC 1.17.4.1). Catalysed by ribonucleoside-diphosphate reductase alpha chain: nrdE, nrdA.
(4) dGDP <=> dGTP. ATP + dGDP <=> ADP + dGTP (R01857, EC 2.7.4.6). Catalysed by nucleoside-diphosphate kinase: ndk.
(5) New starting compound: CDP <=> dCDP. dCDP + Thioredoxin disulfide + H2O <=> Thioredoxin + CDP (R02024, EC 1.17.4.1). Catalysed by ribonucleoside-diphosphate reductase alpha chain: nrdE, nrdA.
(6) dCDP <=> dCTP. ATP + dCDP <=> ADP + dCTP (R02326, EC 2.7.4.6). Catalysed by nucleoside-diphosphate kinase: ndk.
(7) New starting compound: UDP <=> dUDP. Reaction R02018 (nrdE, nrdA), as in step 1 of module M00938.
(8) dUDP <=> dUTP. Reaction R02331 (ndk), as in step 2 of module M00938.

[Siroheme biosynthesis, glutamyl-tRNA => siroheme (module M00846, partly present)]
(1) L-Glutamyl-tRNA(Glu) <=> (S)-4-Amino-5-oxopentanoate. Reaction R04109 (hemA), as in step 2 of module M00121.
(2) (S)-4-Amino-5-oxopentanoate <=> 5-Aminolevulinate. Reaction R02272.
(3) 5-Aminolevulinate <=> Porphobilinogen. Reaction R00036 (hemB), as in step 4 of module M00121.
(4) Porphobilinogen <=> Hydroxymethylbilane. Reaction R00084 (hemC), as in step 5 of module M00121.
(5) Hydroxymethylbilane <=> Uroporphyrinogen III. Reaction R03165 (hemD), as in step 6 of module M00121.
(6) Uroporphyrinogen III <=> Precorrin 2. 2 S-Adenosyl-L-methionine + Uroporphyrinogen III <=> 2 S-Adenosyl-L-homocysteine + Precorrin 2 (R03194, EC 2.1.1.107). Catalysed by uroporphyrin-III C-methyltransferase / precorrin-2 dehydrogenase / sirohydrochlorin ferrochelatase: cobA (FZF21_11995), cobA (FZF21_14950); uroporphyrin-III C-methyltransferase: hemX (FZF21_09095).
(7) Precorrin 2 <=> Sirohydrochlorin. Precorrin 2 + NAD+ <=> Sirohydrochlorin + NADH + H+ (R03947, EC 1.3.1.76). Catalysed by uroporphyrin-III C-methyltransferase / precorrin-2 dehydrogenase / sirohydrochlorin ferrochelatase: cobA.
(8) Sirohydrochlorin <=> Siroheme. Siroheme + 2 H+ <=> Fe2+ + Sirohydrochlorin (R02864, EC 4.99.1.4). Catalysed by uroporphyrin-III C-methyltransferase / precorrin-2 dehydrogenase / sirohydrochlorin ferrochelatase: cobA.

[Phenylacetate degradation, phenylaxetate => acetyl-CoA/succinyl-CoA (module M00878, partly present)]
(1) Phenylacetic acid <=> Phenylacetyl-CoA. ATP + Phenylacetic acid + CoA <=> AMP + Diphosphate + Phenylacetyl-CoA (R02539, EC 6.2.1.30). Catalysed by phenylacetate-CoA ligase: paaF (FZF21_22130).
(2) Phenylacetyl-CoA <=> 2-(1,2-Epoxy-1,2-dihydrophenyl)acetyl-CoA. Phenylacetyl-CoA + Oxygen + NADPH + H+ <=> 2-(1,2-Epoxy-1,2-dihydrophenyl)acetyl-CoA + H2O + NADP+ (R09838, EC 1.14.13.149). Catalysed by ring-1,2-phenylacetyl-CoA epoxidase subunit PaaA: paaA (FZF21_22180); ring-1,2-phenylacetyl-CoA epoxidase subunit PaaB: paaB (FZF21_22175); ring-1,2-phenylacetyl-CoA epoxidase subunit PaaC: paaC (FZF21_22170); ring-1,2-phenylacetyl-CoA epoxidase subunit PaaD: paaJ (FZF21_22165); ring-1,2-phenylacetyl-CoA epoxidase subunit PaaE: paaK (FZF21_22160).
(3) 2-(1,2-Epoxy-1,2-dihydrophenyl)acetyl-CoA <=> 2-Oxepin-2(3H)-ylideneacetyl-CoA (R09837, EC 5.3.3.18). Catalysed by 2-(1,2-epoxy-1,2-dihydrophenyl)acetyl-CoA isomerase: paaB (FZF21_22150).
(4) 2-Oxepin-2(3H)-ylideneacetyl-CoA <=> 3-Oxo-5,6-dehydrosuberyl-CoA semialdehyde. Reaction R09836.
(5) 3-Oxo-5,6-dehydrosuberyl-CoA semialdehyde <=> 3-Oxo-5,6-dehydrosuberyl-CoA. Reaction R09820.
(6) 3-Oxo-5,6-dehydrosuberyl-CoA <=> 5-Carboxy-2-pentenoyl-CoA. 3-Oxo-5,6-dehydrosuberyl-CoA + CoA <=> 5-Carboxy-2-pentenoyl-CoA + Acetyl-CoA (R09839, EC 2.3.1.223). Catalysed by 3-oxo-5,6-didehydrosuberyl-CoA/3-oxoadipyl-CoA thiolase: pcaF (FZF21_22135); 2-(1,2-epoxy-1,2-dihydrophenyl)acetyl-CoA isomerase: paaB.
(7) 5-Carboxy-2-pentenoyl-CoA <=> (3S)-3-Hydroxyadipyl-CoA. 5-Carboxy-2-pentenoyl-CoA + H2O <=> (3S)-3-Hydroxyadipyl-CoA (R06942, EC 4.2.1.17). Catalysed by 3-hydroxyacyl-CoA dehydrogenase / enoyl-CoA hydratase / 3-hydroxybutyryl-CoA epimerase: fadJ; 3-hydroxyacyl-CoA dehydrogenase / enoyl-CoA hydratase / 3-hydroxybutyryl-CoA epimerase / enoyl-CoA isomerase: fadB.
(8) (3S)-3-Hydroxyadipyl-CoA <=> 3-Oxoadipyl-CoA. (3S)-3-Hydroxyadipyl-CoA + NAD+ <=> 3-Oxoadipyl-CoA + NADH + H+ (R06941, EC 1.1.1.35). Catalysed by 3-hydroxyacyl-CoA dehydrogenase / enoyl-CoA hydratase / 3-hydroxybutyryl-CoA epimerase: fadJ; 3-hydroxyacyl-CoA dehydrogenase / enoyl-CoA hydratase / 3-hydroxybutyryl-CoA epimerase / enoyl-CoA isomerase: fadB.
(9) 3-Oxoadipyl-CoA <=> Succinyl-CoA. Succinyl-CoA + Acetyl-CoA <=> CoA + 3-Oxoadipyl-CoA (R00829, EC 2.3.1.16, 2.3.1.174). Catalysed by acetyl-CoA acyltransferase: fadA, fadI; 3-oxo-5,6-didehydrosuberyl-CoA/3-oxoadipyl-CoA thiolase: pcaF.

[Riboflavin biosynthesis, plants and bacteria, GTP => riboflavin/FMN/FAD (module M00125, partly present)]
(1) GTP <=> 2,5-Diamino-6-(5-phospho-D-ribosylamino)pyrimidin-4(3H)-one. GTP + 4 H2O <=> Formate + 2,5-Diamino-6-(5-phospho-D-ribosylamino)pyrimidin-4(3H)-one + 2 Orthophosphate (R00425, EC 3.5.4.25). Catalysed by GTP cyclohydrolase II: ribA (FZF21_20430).
(2) 2,5-Diamino-6-(5-phospho-D-ribosylamino)pyrimidin-4(3H)-one <=> 5-Amino-6-(5'-phosphoribosylamino)uracil. 2,5-Diamino-6-(5-phospho-D-ribosylamino)pyrimidin-4(3H)-one + H2O <=> 5-Amino-6-(5'-phosphoribosylamino)uracil + Ammonia (R03459, EC 3.5.4.26). Catalysed by diaminohydroxyphosphoribosylaminopyrimidine deaminase / 5-amino-6-(5-phosphoribosylamino)uracil reductase: ribD (FZF21_05310).
(3) 5-Amino-6-(5'-phosphoribosylamino)uracil <=> 5-Amino-6-(5'-phospho-D-ribitylamino)uracil. 5-Amino-6-(5'-phospho-D-ribitylamino)uracil + NADP+ <=> 5-Amino-6-(5'-phosphoribosylamino)uracil + NADPH + H+ (R03458, EC 1.1.1.193). Catalysed by diaminohydroxyphosphoribosylaminopyrimidine deaminase / 5-amino-6-(5-phosphoribosylamino)uracil reductase: ribD.
(4) 5-Amino-6-(5'-phospho-D-ribitylamino)uracil <=> 5-Amino-6-(1-D-ribitylamino)uracil. 5-Amino-6-(5'-phospho-D-ribitylamino)uracil + H2O <=> 5-Amino-6-(1-D-ribitylamino)uracil + Orthophosphate (R07280, EC 3.1.3.104). Catalysed by FMN hydrolase / 5-amino-6-(5-phospho-D-ribitylamino)uracil phosphatase: yigB (FZF21_09050).
(5) New starting compound: D-Ribulose 5-phosphate <=> L-3,4-Dihydroxybutan-2-one 4-phosphate. D-Ribulose 5-phosphate <=> L-3,4-Dihydroxybutan-2-one 4-phosphate + Formate (R07281, EC 4.1.99.12). Catalysed by 3,4-dihydroxy 2-butanone 4-phosphate synthase: ribB (FZF21_13580).
(6) 5-Amino-6-(1-D-ribitylamino)uracil + L-3,4-Dihydroxybutan-2-one 4-phosphate <=> 6,7-Dimethyl-8-(D-ribityl)lumazine. 5-Amino-6-(1-D-ribitylamino)uracil + L-3,4-Dihydroxybutan-2-one 4-phosphate <=> 6,7-Dimethyl-8-(D-ribityl)lumazine + 2 H2O + Orthophosphate (R04457, EC 2.5.1.78). Catalysed by 6,7-dimethyl-8-ribityllumazine synthase: ribE (FZF21_05305).
(7) 6,7-Dimethyl-8-(D-ribityl)lumazine <=> Riboflavin. Reaction R00066.
(8) Riboflavin <=> FMN. Reaction R00549.
(9) FMN <=> FAD. Reaction R00161.

[De novo pyrimidine biosynthesis, glutamine (+ PRPP) => UMP (module M00051, partly present)]
(1) L-Glutamine <=> Carbamoyl phosphate. 2 ATP + L-Glutamine + HCO3- + H2O <=> 2 ADP + Orthophosphate + L-Glutamate + Carbamoyl phosphate (R00575, EC 6.3.5.5). Catalysed by carbamoyl-phosphate synthase large subunit: carB (FZF21_06590); carbamoyl-phosphate synthase small subunit: carA (FZF21_06595).
(2) Carbamoyl phosphate <=> N-Carbamoyl-L-aspartate. Carbamoyl phosphate + L-Aspartate <=> Orthophosphate + N-Carbamoyl-L-aspartate (R01397, EC 2.1.3.2). Catalysed by aspartate carbamoyltransferase catalytic subunit: pyrB (FZF21_07445); aspartate carbamoyltransferase regulatory subunit: pyrI (FZF21_07450).
(3) N-Carbamoyl-L-aspartate <=> (S)-Dihydroorotate. Reaction R01993.
(4) (S)-Dihydroorotate <=> Orotate. (S)-Dihydroorotate + Quinone <=> Orotate + Hydroquinone (R01868, EC 1.3.5.2). Catalysed by dihydroorotate dehydrogenase: pyrD (FZF21_02180).
(5) Orotate + 5-Phospho-alpha-D-ribose 1-diphosphate <=> Orotidine 5'-phosphate. Orotidine 5'-phosphate + Diphosphate <=> Orotate + 5-Phospho-alpha-D-ribose 1-diphosphate (R01870, EC 2.4.2.10). Catalysed by orotate phosphoribosyltransferase: pyrE (FZF21_09380).
(6) Orotidine 5'-phosphate <=> UMP. Orotidine 5'-phosphate <=> UMP + CO2 (R00965, EC 4.1.1.23). Catalysed by orotidine-5'-phosphate decarboxylase: pyrF (FZF21_20450).

[Methylcitrate cycle (module M00982, partly present)]
(1) Oxaloacetate + Propanoyl-CoA <=> 2-Methylcitrate. Reaction R00931.
(2) 2-Methylcitrate <=> 2-Methyl-trans-aconitate. Reaction R11263.
(3) 2-Methyl-trans-aconitate <=> (Z)-But-2-ene-1,2,3-tricarboxylate. Reaction R11264.
(4) (Z)-But-2-ene-1,2,3-tricarboxylate <=> (2S,3R)-3-Hydroxybutane-1,2,3-tricarboxylate. (2S,3R)-3-Hydroxybutane-1,2,3-tricarboxylate <=> (Z)-But-2-ene-1,2,3-tricarboxylate + H2O (R04425, EC 4.2.1.99). Catalysed by aconitate hydratase 2 / 2-methylisocitrate dehydratase: acnB.
(5) (2S,3R)-3-Hydroxybutane-1,2,3-tricarboxylate <=> Succinate. (2S,3R)-3-Hydroxybutane-1,2,3-tricarboxylate <=> Pyruvate + Succinate (R00409, EC 4.1.3.30). Catalysed by isocitrate/methylisocitrate lyase: aceA (FZF21_08615).
(6) Succinate <=> Fumarate. Reaction R02164 (sdhA, sdhD, frdA, frdB, frdC, frdD), as in step 8 of module M00009.
(7) Fumarate <=> (S)-Malate. Reaction R01082 (fumD, fumC), as in step 9 of module M00009.
(8) (S)-Malate <=> Oxaloacetate. Reaction R00342 (mdh), as in step 10 of module M00009.

[NAD biosynthesis, aspartate => quinolinate => NAD (module M00115, partly present)]
(1) L-Aspartate <=> Iminoaspartate. Reaction R00481 or R07410 or R07407.
(2) Iminoaspartate <=> Quinolinate. Quinolinate + 2 H2O + Orthophosphate <=> Iminoaspartate + Glycerone phosphate (R04292, EC 2.5.1.72). Catalysed by quinolinate synthase: nadA (FZF21_03260).
(3) Quinolinate <=> Nicotinate D-ribonucleotide. Nicotinate D-ribonucleotide + Diphosphate + CO2 <=> Quinolinate + 5-Phospho-alpha-D-ribose 1-diphosphate (R03348, EC 2.4.2.19). Catalysed by nicotinate-nucleotide pyrophosphorylase (carboxylating): nadC (FZF21_06275).
(4) Nicotinate D-ribonucleotide <=> Deamino-NAD+. ATP + Nicotinate D-ribonucleotide <=> Diphosphate + Deamino-NAD+ (R03005, EC 2.7.7.1, 2.7.7.18). Catalysed by nicotinate-nucleotide adenylyltransferase: nadD (FZF21_03690); HTH-type transcriptional regulator, transcriptional repressor of NAD biosynthesis genes: nadR (FZF21_06820).
(5) Deamino-NAD+ <=> NAD+. ATP + Deamino-NAD+ + Ammonia <=> AMP + Diphosphate + NAD+ (R00189, EC 6.3.1.5). Catalysed by NAD+ synthase: nadE (FZF21_01055).

[Pantothenate biosynthesis, valine/L-aspartate => pantothenate (module M00119, partly present)]
(1) L-Valine <=> 3-Methyl-2-oxobutanoic acid. Reaction R01214 (ilvE), as in step 5 of module M00019.
(2) 3-Methyl-2-oxobutanoic acid <=> 2-Dehydropantoate. 5,10-Methylenetetrahydrofolate + 3-Methyl-2-oxobutanoic acid + H2O <=> Tetrahydrofolate + 2-Dehydropantoate (R01226, EC 2.1.2.11). Catalysed by 3-methyl-2-oxobutanoate hydroxymethyltransferase: panB (FZF21_06105).
(3) 2-Dehydropantoate <=> (R)-Pantoate. Reaction R02472.
(4) New starting compound: L-Aspartate <=> beta-Alanine. L-Aspartate <=> beta-Alanine + CO2 (R00489, EC 4.1.1.11). Catalysed by aspartate 1-decarboxylase: panD (FZF21_06115).
(5) (R)-Pantoate + beta-Alanine <=> Pantothenate. ATP + (R)-Pantoate + beta-Alanine <=> AMP + Diphosphate + Pantothenate (R02473, EC 6.3.2.1). Catalysed by pantoate--beta-alanine ligase: panC (FZF21_06110).

[Molybdenum cofactor biosynthesis, GTP => molybdenum cofactor (module M00880, partly present)]
(1) GTP <=> (8S)-3',8-Cyclo-7,8-dihydroguanosine 5'-triphosphate. GTP + S-Adenosyl-L-methionine + Reduced acceptor <=> (8S)-3',8-Cyclo-7,8-dihydroguanosine 5'-triphosphate + 5'-Deoxyadenosine + L-Methionine + Acceptor (R09394, EC 4.1.99.22). Catalysed by GTP 3',8-cyclase: moaA (FZF21_03095).
(2) (8S)-3',8-Cyclo-7,8-dihydroguanosine 5'-triphosphate <=> Precursor Z. (8S)-3',8-Cyclo-7,8-dihydroguanosine 5'-triphosphate + H2O <=> Precursor Z + Diphosphate (R11372, EC 4.6.1.17). Catalysed by cyclic pyranopterin monophosphate synthase: moaC (FZF21_03085).
(3) Precursor Z <=> Molybdopterin. Precursor Z + 2 Thiocarboxy-[sulfur-carrier protein] <=> Molybdopterin + 2 Sulfur-carrier protein (R09395, EC 2.8.1.12). Catalysed by molybdopterin synthase catalytic subunit: moaE (FZF21_03075).
(4) Molybdopterin <=> Adenylated molybdopterin. ATP + Molybdopterin <=> Diphosphate + Adenylated molybdopterin (R09726, EC 2.7.7.75). Catalysed by molybdopterin adenylyltransferase: moaB (FZF21_03090); molybdopterin adenylyltransferase: mog (FZF21_06715).
(5) Adenylated molybdopterin <=> Molybdoenzyme molybdenum cofactor. Reaction R09735.

[Pyrimidine degradation, uracil => 3-hydroxypropanoate (module M00939, partly present)]
(1) Uracil <=> (Z)-3-Ureidoacrylate peracid. Uracil + Reduced FMN + Oxygen <=> (Z)-3-Ureidoacrylate peracid + FMN (R09936, EC 1.14.99.46). Catalysed by pyrimidine oxygenase: rutA (FZF21_01915); flavin reductase: rutF (FZF21_01940).
(2) (Z)-3-Ureidoacrylate peracid <=> (Z)-3-Peroxyaminoacrylate. (Z)-3-Ureidoacrylate peracid + H2O <=> (Z)-3-Peroxyaminoacrylate + Carbamate (R09947, EC 3.5.1.110). Catalysed by ureidoacrylate peracid hydrolase: rutB (FZF21_01920).
(3) (Z)-3-Peroxyaminoacrylate <=> Aminoacrylate. Reaction R09982.
(4) Aminoacrylate <=> 3-Oxopropanoate. Aminoacrylate + H2O <=> 3-Oxopropanoate + Ammonia (R09983, EC 3.5.1.-). Catalysed by aminoacrylate hydrolase: rutD (FZF21_01930).
(5) 3-Oxopropanoate <=> 3-Hydroxypropanoate. 3-Hydroxypropanoate + NADP+ <=> 3-Oxopropanoate + NADPH + H+ (R09289, EC 1.1.1.-). Catalysed by 3-hydroxy acid dehydrogenase / malonic semialdehyde reductase: ydfG (FZF21_22305).

[Adenine ribonucleotide degradation, AMP => Urate (module M00958, partly present)]
(1) AMP <=> IMP. Reaction R00181.
(2) IMP <=> Inosine. IMP + H2O <=> Inosine + Orthophosphate (R01126, EC 3.1.3.5, 3.1.3.-). Catalysed by 5'-nucleotidase: nagD (FZF21_03560); 5'/3'-nucleotidase: surE (FZF21_14995); 5'-nucleotidase / UDP-sugar diphosphatase: FZF21_04865; GMP/IMP 5'-nucleotidase: yrfG (FZF21_11910).
(3) From the substrate of step 1: AMP <=> Adenosine. AMP + H2O <=> Adenosine + Orthophosphate (R00183, EC 3.1.3.5). Catalysed by 5'-nucleotidase: nagD; 5'/3'-nucleotidase: surE; 5'-nucleotidase / UDP-sugar diphosphatase: FZF21_04865.
(4) Adenosine <=> Inosine. Adenosine + H2O <=> Inosine + Ammonia (R01560, EC 3.5.4.4). Catalysed by adenosine deaminase: add (FZF21_00355).
(5) Inosine <=> Hypoxanthine. Inosine + Orthophosphate <=> Hypoxanthine + alpha-D-Ribose 1-phosphate (R01863, EC 2.4.2.1). Catalysed by purine-nucleoside phosphorylase: deoD (FZF21_06845); purine/pyrimidine-nucleoside phosphorylase: ppnP (FZF21_05430).
(6) Hypoxanthine <=> Xanthine. Reaction R01768 or R01769.
(7) Xanthine <=> Urate. Reaction R02103 or R02107.

[Ornithine biosynthesis, glutamate => ornithine (module M00028, partly present)]
(1) L-Glutamate <=> N-Acetyl-L-glutamate. Acetyl-CoA + L-Glutamate <=> CoA + N-Acetyl-L-glutamate (R00259, EC 2.3.1.1). Catalysed by amino-acid N-acetyltransferase: argA (FZF21_14725).
(2) N-Acetyl-L-glutamate <=> N-Acetyl-L-glutamate 5-phosphate. ATP + N-Acetyl-L-glutamate <=> ADP + N-Acetyl-L-glutamate 5-phosphate (R02649, EC 2.7.2.8). Catalysed by acetylglutamate kinase: argB (FZF21_10800).
(3) N-Acetyl-L-glutamate 5-phosphate <=> N-Acetyl-L-glutamate 5-semialdehyde. N-Acetyl-L-glutamate 5-semialdehyde + Orthophosphate + NADP+ <=> N-Acetyl-L-glutamate 5-phosphate + NADPH + H+ (R03443, EC 1.2.1.38). Catalysed by N-acetyl-gamma-glutamyl-phosphate reductase: argC (FZF21_10795).
(4) N-Acetyl-L-glutamate 5-semialdehyde <=> N-Acetylornithine. Reaction R02283.
(5) N-Acetylornithine <=> L-Ornithine. Reaction R00669 or R02282.

[Guanine ribonucleotide biosynthesis, IMP => GDP,GTP (module M00050, partly present)]
(1) IMP <=> Xanthosine 5'-phosphate. Reaction R01130.
(2) Xanthosine 5'-phosphate <=> GMP. ATP + Xanthosine 5'-phosphate + Ammonia <=> AMP + Diphosphate + GMP (R01230, EC 6.3.5.2). Catalysed by GMP synthase (glutamine-hydrolysing): guaA (FZF21_16715). Alternatively: ATP + Xanthosine 5'-phosphate + L-Glutamine + H2O <=> AMP + Diphosphate + GMP + L-Glutamate (R01231, EC 6.3.5.2). Catalysed by GMP synthase (glutamine-hydrolysing): guaA.
(3) GMP <=> GDP. Reaction R00332.
(4) GDP <=> GTP. ATP + GDP <=> ADP + GTP (R00330, EC 2.7.4.6). Catalysed by nucleoside-diphosphate kinase: ndk.

[Polyamine biosynthesis, arginine => agmatine => putrescine => spermidine (module M00133, partly present)]
(1) L-Arginine <=> Agmatine. L-Arginine <=> Agmatine + CO2 (R00566, EC 4.1.1.19). Catalysed by arginine decarboxylase: speA (FZF21_14105).
(2) Agmatine <=> Putrescine. Agmatine + H2O <=> Putrescine + Urea (R01157, EC 3.5.3.11). Catalysed by agmatinase: speB (FZF21_14110).
(3) New starting compound: S-Adenosyl-L-methionine <=> S-Adenosylmethioninamine. S-Adenosyl-L-methionine + H+ <=> S-Adenosylmethioninamine + CO2 (R00178, EC 4.1.1.50). Catalysed by S-adenosylmethionine decarboxylase: speD (FZF21_06205).
(4) S-Adenosylmethioninamine + Putrescine <=> Spermidine. Reaction R01920.

[Isoleucine biosynthesis, pyruvate => 2-oxobutanoate (module M00535, partly present)]
(1) Pyruvate <=> (R)-2-Methylmalate. Reaction R07399.
(2) (R)-2-Methylmalate <=> 2-Methylmaleate. (R)-2-Methylmalate <=> 2-Methylmaleate + H2O (R03896, EC 4.2.1.35). Catalysed by 3-isopropylmalate/(R)-2-methylmalate dehydratase large subunit: leuC; 3-isopropylmalate/(R)-2-methylmalate dehydratase small subunit: leuD.
(3) 2-Methylmaleate <=> D-erythro-3-Methylmalate. 2-Methylmaleate + H2O <=> D-erythro-3-Methylmalate (R03898, EC 4.2.1.35). Catalysed by 3-isopropylmalate/(R)-2-methylmalate dehydratase large subunit: leuC; 3-isopropylmalate/(R)-2-methylmalate dehydratase small subunit: leuD.
(4) D-erythro-3-Methylmalate <=> 2-Oxobutanoate. 2-Oxobutanoate + CO2 + NADH + H+ <=> D-erythro-3-Methylmalate + NAD+ (R00994, EC 1.1.1.85). Catalysed by 3-isopropylmalate dehydrogenase: leuB.

[Glycine cleavage system (module M00621, partly present)]
(1) Glycine + Lipoylprotein <=> [Protein]-S8-aminomethyldihydrolipoyllysine + CO2. Reaction R03425.
(2) [Protein]-S8-aminomethyldihydrolipoyllysine + Tetrahydrofolate <=> Dihydrolipoylprotein + 5,10-Methylenetetrahydrofolate + Ammonia (R04125, EC 2.1.2.10). Catalysed by glycine cleavage system T protein (aminomethyltransferase): gcvT (FZF21_14290).
(3) Dihydrolipoylprotein <=> Lipoylprotein. Dihydrolipoylprotein + NAD+ <=> Lipoylprotein + NADH + H+ (R03815, EC 1.8.1.4). Catalysed by dihydrolipoyl dehydrogenase: lpdA.
(4) From the substrate of step 2: Glycine + Tetrahydrofolate <=> Ammonia + 5,10-Methylenetetrahydrofolate. Glycine + Tetrahydrofolate + NAD+ <=> 5,10-Methylenetetrahydrofolate + Ammonia + CO2 + NADH + H+ (R01221, EC 1.4.1.27). Catalysed by dihydrolipoyl dehydrogenase: lpdA; glycine cleavage system T protein (aminomethyltransferase): gcvT; glycine cleavage system H protein: gcvH (FZF21_14295).

[Galactose degradation, Leloir pathway, galactose => alpha-D-glucose-1P (module M00632, partly present)]
(1) D-Galactose <=> alpha-D-Galactose (R10619, EC 5.1.3.3). Catalysed by aldose 1-epimerase: galM (FZF21_03230).
(2) alpha-D-Galactose <=> alpha-D-Galactose 1-phosphate. ATP + alpha-D-Galactose <=> ADP + alpha-D-Galactose 1-phosphate (R01092, EC 2.7.1.6). Catalysed by galactokinase: galK (FZF21_03225).
(3) alpha-D-Galactose 1-phosphate + UDP-glucose <=> UDP-alpha-D-galactose + D-Glucose 1-phosphate. Reaction R00955.
(4) UDP-alpha-D-galactose <=> UDP-glucose. UDP-glucose <=> UDP-alpha-D-galactose (R00291, EC 5.1.3.2). Catalysed by UDP-glucose 4-epimerase: galE (FZF21_03215).

[Serine biosynthesis, glycerate-3P => serine (module M00020, partly present)]
(1) 3-Phospho-D-glycerate <=> 3-Phosphonooxypyruvate. Reaction R01513.
(2) 3-Phosphonooxypyruvate <=> O-Phospho-L-serine. O-Phospho-L-serine + 2-Oxoglutarate <=> 3-Phosphonooxypyruvate + L-Glutamate (R04173, EC 2.6.1.52). Catalysed by phosphoserine aminotransferase: serC.
(3) O-Phospho-L-serine <=> L-Serine. O-Phospho-L-serine + H2O <=> L-Serine + Orthophosphate (R00582, EC 3.1.3.3). Catalysed by phosphoserine phosphatase: serB (FZF21_06830).

[Guanine ribonucleotide degradation, GMP => Urate (module M00959, partly present)]
(1) GMP <=> Guanosine. GMP + H2O <=> Guanosine + Orthophosphate (R01227, EC 3.1.3.5, 3.1.3.-). Catalysed by 5'-nucleotidase: nagD; 5'/3'-nucleotidase: surE; 5'-nucleotidase / UDP-sugar diphosphatase: FZF21_04865; GMP/IMP 5'-nucleotidase: yrfG.
(2) Guanosine <=> Guanine. Guanosine + Orthophosphate <=> Guanine + alpha-D-Ribose 1-phosphate (R02147, EC 2.4.2.1). Catalysed by purine-nucleoside phosphorylase: deoD; purine/pyrimidine-nucleoside phosphorylase: ppnP.
(3) Guanine <=> Xanthine. Reaction R01676.
(4) Xanthine <=> Urate. Reaction R02103 or R02107.

[GDP-DDmanHep biosynthesis, sedoheptulose-7P => GDP-DDmanHep (module M01028, partly present)]
(1) Sedoheptulose 7-phosphate <=> D-glycero-alpha-D-manno-Heptose 7-phosphate (R09769, EC 5.3.1.28). Catalysed by D-sedoheptulose 7-phosphate isomerase: lpcA.
(2) D-glycero-alpha-D-manno-Heptose 7-phosphate <=> D-glycero-alpha-D-manno-Heptose 1,7-bisphosphate. Reaction R09770.
(3) D-glycero-alpha-D-manno-Heptose 1,7-bisphosphate <=> D-glycero-alpha-D-manno-Heptose 1-phosphate. D-glycero-alpha-D-manno-Heptose 1,7-bisphosphate + H2O <=> D-glycero-alpha-D-manno-Heptose 1-phosphate + Orthophosphate (R09771, EC 3.1.3.83). Catalysed by D-glycero-D-manno-heptose 1,7-bisphosphate phosphatase: gmhB.
(4) D-glycero-alpha-D-manno-Heptose 1-phosphate <=> GDP-D-glycero-alpha-D-manno-heptose. Reaction R09772.

[Sulfoquinovose degradation, sulfoglycolytic Embden-Meyerhof pathway, beta-sulfoquinovose => (S)-DHPS (module M01049, partly present)]
(1) 6-Sulfo-beta-D-quinovose <=> 6-Deoxy-6-sulfo-D-fructose (R10765, EC 5.3.1.31). Catalysed by sulfoquinovose isomerase: yihS (FZF21_10390).
(2) 6-Deoxy-6-sulfo-D-fructose <=> 6-Deoxy-6-sulfo-D-fructose 1-phosphate. Reaction R10970.
(3) 6-Deoxy-6-sulfo-D-fructose 1-phosphate <=> (2S)-3-Sulfolactaldehyde. 6-Deoxy-6-sulfo-D-fructose 1-phosphate <=> Glycerone phosphate + (2S)-3-Sulfolactaldehyde (R10760, EC 4.1.2.57). Catalysed by sulfofructosephosphate aldolase: yihT (FZF21_10395).
(4) (2S)-3-Sulfolactaldehyde <=> (2S)-2,3-Dihydroxypropane-1-sulfonate. (2S)-2,3-Dihydroxypropane-1-sulfonate + NAD+ <=> (2S)-3-Sulfolactaldehyde + NADH + H+ (R10719, EC 1.1.1.373). Catalysed by 4-hydroxybutyrate dehydrogenase / sulfolactaldehyde 3-reductase: yihU (FZF21_10400).

[Further reactions]
- Acetyl-CoA <=> Malonyl-CoA. ATP + Acetyl-CoA + HCO3- <=> ADP + Orthophosphate + Malonyl-CoA (R00742, EC 6.4.1.2). Catalysed by acetyl-CoA carboxylase, biotin carboxylase subunit: accC (FZF21_12510); acetyl-CoA carboxylase carboxyl transferase subunit beta: accD (FZF21_17340); acetyl-CoA carboxylase biotin carboxyl carrier protein: accB (FZF21_12515).
- 3-Hydroxypropionyl-CoA <=> Propenoyl-CoA. 3-Hydroxypropionyl-CoA <=> Propenoyl-CoA + H2O (R03045, EC 4.2.1.17). Catalysed by 3-hydroxyacyl-CoA dehydrogenase / enoyl-CoA hydratase / 3-hydroxybutyryl-CoA epimerase: fadJ; 3-hydroxyacyl-CoA dehydrogenase / enoyl-CoA hydratase / 3-hydroxybutyryl-CoA epimerase / enoyl-CoA isomerase: fadB.
- 2-Hydroxymuconate <=> gamma-Oxalocrotonate (R03966, EC 5.3.2.6). Catalysed by 4-oxalocrotonate tautomerase: pptA (FZF21_20915).
- Acetaldehyde <=> Acetyl-CoA. Acetaldehyde + CoA + NAD+ <=> Acetyl-CoA + NADH + H+ (R00228, EC 1.2.1.10). Catalysed by acetaldehyde dehydrogenase / alcohol dehydrogenase: adhE (FZF21_20165).
- 2-Hydroxy-5-methyl-cis,cis-muconate <=> 2-Oxo-5-methyl-cis-muconate (R05389, EC 5.3.2.6). Catalysed by 4-oxalocrotonate tautomerase: pptA.
- 3-Oxo-OPC8-CoA <=> OPC6-CoA. OPC6-CoA + Acetyl-CoA <=> CoA + 3-Oxo-OPC8-CoA (R07891, EC 2.3.1.16). Catalysed by acetyl-CoA acyltransferase: fadA, fadI.
- 3-Oxo-OPC6-CoA <=> OPC4-CoA. OPC4-CoA + Acetyl-CoA <=> CoA + 3-Oxo-OPC6-CoA (R07895, EC 2.3.1.16). Catalysed by acetyl-CoA acyltransferase: fadA, fadI.
- 3-Oxo-OPC4-CoA <=> (+)-7-Isojasmonic acid CoA. (+)-7-Isojasmonic acid CoA + Acetyl-CoA <=> CoA + 3-Oxo-OPC4-CoA (R07899, EC 2.3.1.16). Catalysed by acetyl-CoA acyltransferase: fadA, fadI.
- Phosphoenolpyruvate <=> Oxaloacetate. Orthophosphate + Oxaloacetate <=> H2O + Phosphoenolpyruvate + CO2 (R00345, EC 4.1.1.31). Catalysed by phosphoenolpyruvate carboxylase: ppc (FZF21_10785).
- 2-Oxoglutarate <=> L-Glutamate. L-Glutamate + NADP+ + H2O <=> 2-Oxoglutarate + Ammonia + NADPH + H+ (R00248, EC 1.4.1.13, 1.4.1.4). Catalysed by glutamate dehydrogenase (NADP+): gdhA (FZF21_01150); glutamate synthase (NADPH) large chain: gltB (FZF21_12710); glutamate synthase (NADPH) small chain: gltD (FZF21_12705).
- D-Erythrose 4-phosphate + Glycerone phosphate <=> Sedoheptulose 1,7-bisphosphate. Sedoheptulose 1,7-bisphosphate <=> Glycerone phosphate + D-Erythrose 4-phosphate (R01829, EC 4.1.2.13). Catalysed by fructose-bisphosphate aldolase, class I: fbaB.
- L-Methionine <=> S-Adenosyl-L-methionine. Orthophosphate + Diphosphate + S-Adenosyl-L-methionine <=> ATP + L-Methionine + H2O (R00177, EC 2.5.1.6). Catalysed by S-adenosylmethionine synthetase: metK (FZF21_14095).
- 5'-Methylthioadenosine <=> 5-Methylthio-D-ribose. 5'-Methylthioadenosine + H2O <=> Adenine + 5-Methylthio-D-ribose (R01401, EC 3.2.2.9). Catalysed by adenosylhomocysteine nucleosidase: mtnN (FZF21_05995).
- S-Methyl-5-thio-D-ribose 1-phosphate <=> S-Methyl-5-thio-D-ribulose 1-phosphate (R04420, EC 5.3.1.23). Catalysed by methylthioribose-1-phosphate isomerase: mtnA (FZF21_03910).
- 2,3-Diketo-5-methylthiopentyl-1-phosphate <=> 1,2-Dihydroxy-5-(methylthio)pent-1-en-3-one. 2,3-Diketo-5-methylthiopentyl-1-phosphate + H2O <=> 1,2-Dihydroxy-5-(methylthio)pent-1-en-3-one + Orthophosphate (R07395, EC 3.1.3.77). Catalysed by enolase-phosphatase E1: mtnC (FZF21_03895).
- 4-Methylthio-2-oxobutanoic acid <=> L-Methionine. 4-Methylthio-2-oxobutanoic acid + L-Glutamate <=> L-Methionine + 2-Oxoglutarate (R07396, EC 2.6.1.57). Catalysed by aromatic-amino-acid transaminase: tyrB.
- Hydroxypyruvate <=> D-Glycerate. D-Glycerate + NAD+ <=> Hydroxypyruvate + NADH + H+ (R01388, EC 1.1.1.81). Catalysed by glyoxylate/hydroxypyruvate/2-ketogluconate reductase: ghrB (FZF21_08895); glyoxylate/hydroxypyruvate reductase: ghrA (FZF21_01825).
- 2-Phosphoglycolate <=> Glycolate. 2-Phosphoglycolate + H2O <=> Glycolate + Orthophosphate (R01334, EC 3.1.3.18). Catalysed by phosphoglycolate phosphatase: gph (FZF21_11980).
- Hydroxypyruvate <=> D-Glycerate. D-Glycerate + NADP+ <=> Hydroxypyruvate + NADPH + H+ (R01392, EC 1.1.1.79, 1.1.1.81). Catalysed by glyoxylate/hydroxypyruvate/2-ketogluconate reductase: ghrB; glyoxylate/hydroxypyruvate reductase: ghrA.
- Uridine <=> alpha-D-Ribose 1-phosphate. Uridine + Orthophosphate <=> Uracil + alpha-D-Ribose 1-phosphate (R01876, EC 2.4.2.2, 2.4.2.3). Catalysed by uridine phosphorylase: udp (FZF21_08975); purine/pyrimidine-nucleoside phosphorylase: ppnP.
- D-Xylulose <=> D-Xylulose 5-phosphate. ATP + D-Xylulose <=> ADP + D-Xylulose 5-phosphate (R01639, EC 2.7.1.17). Catalysed by xylulokinase: xylB (FZF21_11135), xylB (FZF21_18200).
- Cob(II)yrinate a,c diamide <=> Adenosyl cobyrinate a,c diamide. 2 ATP + 2 Cob(II)yrinate a,c diamide + [Reduced NADPH---hemoprotein reductase] <=> 2 Triphosphate + 2 Adenosyl cobyrinate a,c diamide + [Oxidized NADPH---hemoprotein reductase] (R12184, EC 2.5.1.17). Catalysed by cob(I)alamin adenosyltransferase: cobO (FZF21_20390).
